One subsystem of AGORA2 Vibrio mimicus VM573, a genome-scale metabolic model of Vibrio mimicus VM573, version 2.01: 14 reactions and 29 genes.

1. ADP:alpha-D-aldose-1-phosphate adenylyltransferase
   ADP + beta-L-Aldose 1-phosphate <-> ADP-aldose + phosphate  (cytosol)
   Genes: WP_000832886.1 or WP_001057937.1

2. Amide hydrolase
   Amide + H2O <-> R total + Ammonium  (cytosol)
   Genes: WP_001130847.1 or VMD_RS15155

3. cyclic 2,3-diphosphoglycerate synthase
   2,3-bisphosphonato-D-glycerate(5-) + ATP + H+ <-> ADP + Cyclic 2,3-bisphospho-D-glycerate + phosphate  (cytosol)
   Genes: ispF [WP_000619214.1] or VMD_RS00835

4. D-Glyceraldehyde 3-phosphate phosphatase
   L-arginine + Glyceraldehyde 3-phosphate <-> H+ + L-N2-(2-Carboxyethyl)arginine + phosphate  (cytosol)
   Genes: VMD_RS04310 or WP_000410589.1

5. Carboxylic Acid Dissociation, EC 4.2.1.1
   CO2 + H2O <-> H+ + Bicarbonate  (cytosol)
   Genes: WP_005514062.1 or VMD_RS02515 or VMD_RS03130 or can [WP_001114113.1]
   MetaNetX MNXR2856

6. Peptidylproline Cis-Trans-Isomerase, EC 5.2.1.8
   Peptidylproline-(Omega=0) <-> Peptidylproline-(Omega=180)  (cytosol)
   Genes: WP_000969329.1 or WP_000034761.1 or DYA86_RS09120 [WP_000005598.1]
   Rhea 16240; KEGG R04273

7. Methylated-DNA-[Protein]-Cysteine S-Methyltransferase, EC 2.1.1.63
   Protein-L-Cysteine + Dna-Containing-6-O-Methylguanine <-> Protein-S-Methyl-L-Cysteine + Dna-Containing-Guanine  (cytosol)
   Genes: WP_001205543.1 or VMD_RS16330
   Rhea 24003; KEGG R04314

8. alcohol:NAD+ oxidoreductase
   2-Hydroxymethylnaphthalene + NAD+ <-> 2-Naphthaldehyde + H+ + NADH  (cytosol)
   Genes: WP_000486148.1 or VMD_RS04850 or yiaY [WP_000199488.1] or WP_000383609.1 or VMD_RS11640

9. alcohol:NAD+ oxidoreductase
   1-Hydroxymethylnaphthalene + NAD+ <-> 1-Naphthaldehyde + H+ + NADH  (cytosol)
   Genes: VMD_RS11640 or WP_000383609.1 or yiaY [WP_000199488.1] or VMD_RS04850 or WP_000486148.1

10. NAD+:peptide-diphthamide N-(ADP-D-ribosyl)transferase
   NAD+ + Peptide diphthamide <-> H+ + Nicotinamide + Peptide N-(ADP-D-ribosyl)diphthamide  (cytosol)
   Genes: WP_000281236.1 or VMD_RS13100

11. primary_alcohol:NAD+ oxidoreductase
   Primary alcohol + NAD+ <-> Aldehyde + H+ + NADH  (cytosol)
   Genes: VMD_RS11640 or yiaY [WP_000199488.1] or WP_000383609.1 or VMD_RS04850 or WP_000486148.1

12. [Acetyl-CoA carboxylase] phosphate phosphohydrolase
   [Acetyl-CoA carboxylase] phosphate + H2O <-> [Acetyl-CoA carboxylase] + H+ + phosphate  (cytosol)
   Genes: WP_005512928.1

13. Peroxidase (Multiple Substrates), EC 1.11.1.21, 1.11.1.6, 1.11.1.7
   Hydrogen peroxide + methanol -> formaldehyde + 2 H2O  (cytosol)
   Genes: (VMD_RS03715 or VMD_RS01865 or WP_001178461.1) or (VMD_RS03715 or DYA86_RS00170 [WP_000244651.1])
   Rhea 30694; KEGG R00602; MetaNetX MNXR103159

14. Secondary_alcohol:NAD+ oxidoreductase
   Secondary alcohol + NAD+ <-> H+ + Ketone + NADH  (cytosol)
   Genes: VMD_RS04850 or WP_000486148.1 or VMD_RS11640 or WP_000383609.1 or yiaY [WP_000199488.1]

Genes: WP_000832886.1, WP_001057937.1, WP_001130847.1, VMD_RS15155, ispF, VMD_RS00835, VMD_RS04310, WP_000410589.1, WP_005514062.1, VMD_RS02515, VMD_RS03130, can, WP_000969329.1, WP_000034761.1, DYA86_RS09120, WP_001205543.1, VMD_RS16330, WP_000486148.1, VMD_RS04850, yiaY, WP_000383609.1, VMD_RS11640, WP_000281236.1, VMD_RS13100, WP_005512928.1, VMD_RS03715, VMD_RS01865, WP_001178461.1, DYA86_RS00170

Subsystem: Miscellaneous